One subsystem of Pseudomonas_SEED_model (gregmedlock/psy_recon), a genome-scale metabolic model of an organism or community that the file does not name: 5 reactions and 5 genes.
The model file names no subsystems; reactions are grouped by the subsystem or pathway that their identifiers have in BiGG, VMH, KEGG or MetaCyc, so a group may be only a fragment of its pathway.

1. ATP:acetate phosphotransferase, EC 2.7.2.1, 2.7.2.15
   ATP + Acetate ⇌ ADP + Acetylphosphate  (cytosol_0)
   Genes: PSPTO_1669

2. acetyl CoA phosphate acetyltransferase, EC 2.3.1.8
   Phosphate + Acetyl-CoA ⇌ CoA + Acetylphosphate  (cytosol_0)
   Genes: PSPTO_1169

3. acetyl phosphate sulfite S acetyltransferase acyl phosphate hydrolysing 2 oxoethyl forming, EC 2.3.3.15
   Phosphate + Sulfoacetaldehyde ⇌ Sulfite + Acetylphosphate  (cytosol_0)
   Genes: PSPTO_2288

4. L-arginine:taurine amidinotransferase, EC 2.1.4.1
   L-Arginine + Taurine ⇌ Ornithine + Taurocyamine  (cytosol_0)
   Genes: PSPTO_2119

5. Taurine, 2-oxoglutarate:O2 oxidoreductase (sulfite-forming), EC 1.14.11.17
   O2 + 2-Oxoglutarate + Taurine → CO2 + Succinate + Sulfite + Aminoacetaldehyde  (cytosol_0)
   Genes: PSPTO_5198

Genes: PSPTO_1669, PSPTO_2119, PSPTO_1169, PSPTO_2288, PSPTO_5198

Subsystem: Taurine and hypotaurine metabolism